AGORA2 Streptococcus agalactiae BSU108: Tryptophan metabolism
Organism: Streptococcus agalactiae BSU108
6 reactions and 6 genes.

- 5-hydroxy-L-tryptophan + H+ => CO2 + Serotonin in the cytosol. 5-Hydroxy-L-Tryptophan Decarboxy-Lyase (EC 4.1.1.28), encoded by ppc or SAG0109_RS112670. MetaNetX MNXR95078.
- 5-hydroxykynurenine + H+ => 5-Hydroxykynurenamine + CO2 in the cytosol. 5-Hydroxykynurenamine Decarboxy-Lyase (EC 4.1.1.28), encoded by ppc or SAG0109_RS112670. MetaNetX MNXR279.
- 2 Acetyl-CoA <=> Acetoacetyl-CoA + CoA in the cytosol. Acetyl Coenzyme A C-Acetyltransferase (EC 2.3.1.9), encoded by SAG0109_RS119645 or (QOR44_RS02585 or SAG0109_RS119645). Rhea 21039; KEGG R00238; MetaNetX MNXR95194.
- 5-(beta-Formylethyl)-4,6-dihydroxypicolinate + H2O + NADP+ <=> 5-(beta-Carboxyethyl)-4,6-dihydroxypicolinate + 2 H+ + NADPH in the cytosol. 5-(2-Formylethyl)-4,6-dihydroxypicolinate: NADP+ Oxidoreductase, encoded by QOR44_RS05270 or SAG0109_RS117470.
- 5-(beta-Formylethyl)-4,6-dihydroxypicolinate + H2O + NAD+ <=> 5-(beta-Carboxyethyl)-4,6-dihydroxypicolinate + 2 H+ + NADH in the cytosol. 5-(2-Formylethyl)-4,6-dihydroxypicolinate: NAD+ Oxidoreductase, encoded by QOR44_RS05270 or SAG0109_RS117470.
- H+ + L-tryptophan => CO2 + Tryptamine in the cytosol. L-Tryptophan Decarboxy-Lyase (EC 4.1.1.28), encoded by ppc or SAG0109_RS112670. Rhea 30342; KEGG R00685; MetaNetX MNXR101250.